SRR9220417.asm1 (Gibbons-Lab/2021_microbiome_course_data): Purine metabolism
Organism: an organism or community that the file does not name
10 reactions and 8 genes.
The model file names no subsystems; reactions are grouped by the subsystem or pathway that their identifiers have in BiGG, VMH, KEGG or MetaCyc, so a group may be only a fragment of its pathway.

1. DGTP:pyruvate 2-O-phosphotransferase, cytosol (AGPOP), EC 2.7.1.40
   DGDP + H+ + Phosphoenolpyruvate → DGTP + Pyruvate  (cytosol)
   Genes: k141_95_48

2. AP3S
   ADP + ATP + 4 H+ → P1,P3-Bis(5-adenosyl) triphosphate + Diphosphate  (cytosol)
   Genes: k141_66_52

3. TPHAP
   H2O + P1,P3-Bis(5-adenosyl) triphosphate → ADP + AMP + 5 H+  (cytosol)

4. Deoxyguanosine kinase (DGNSK), EC 2.7.1.113, 2.7.1.145, 2.7.1.74
   ATP + Deoxyguanosine → ADP + DGMP + H+  (cytosol)
   Genes: k141_90_20

5. GDPDPKE
   ATP + GTP + 6 H+ → AMP + PppGpp  (cytosol)
   Genes: k141_88_9

6. GDTPR
   H2O + PppGpp → 8 H+ + Phosphate + Guanosine 3',5'-bis(diphosphate)  (cytosol)
   Genes: k141_67_18

7. PPGPPDPE
   H2O + PppGpp → GTP + 7 H+ + Diphosphate  (cytosol)
   Genes: k141_88_9

8. Ribosylpyrimidine nucleosidase (GNNUC), EC 3.2.2.1, 3.2.2.8
   Guanosine + H2O → Guanine + D-Ribose  (cytosol)
   Genes: k141_21_10

9. Nucleoside diphosphate kinase  ATPIDP (NDPK9), EC 2.7.4.6
   ATP + IDP ⇌ ADP + ITP  (cytosol)
   Genes: k141_71_24 or k141_7_13

10. DATP:pyruvate O2-phosphotransferase Purine metabolism EC:2.7.1.40 (r0280)
   DADP + H+ + Phosphoenolpyruvate → DATP + Pyruvate  (cytosol)
   Genes: k141_95_48

Genes: k141_95_48, k141_66_52, k141_90_20, k141_88_9, k141_67_18, k141_21_10, k141_71_24, k141_7_13